Ubiquinone and other terpenoid-quinone biosynthesis in Clostridiaceae nov ERR2221331
Subsystem of AGORA2 Clostridiaceae nov ERR2221331, a genome-scale metabolic model of Clostridiaceae nov ERR2221331, version 2.01. It holds 11 reactions and 1 gene.

1. 2-octaprenyl-6-methoxyphenol hydroxylase (anaerobic) (OMPHHX3), EC 1.14.13.-
   2-Octaprenyl-6-methoxyphenol + 2 ATP + 3 Water + Nicotinamide adenine dinucleotide => 2-Octaprenyl-6-methoxy-1,4-benzoquinol + 2 ADP + 3 proton + Nicotinamide adenine dinucleotide - reduced + 2 hydrogenphosphate  (cytosol)

2. 2-Octaprenyl-6-methoxy-benzoquinol methylase (OMBZLM), EC 2.1.1.201
   2-Octaprenyl-6-methoxy-1,4-benzoquinol + S-Adenosyl-L-methionine => 2-Octaprenyl-3-methyl-6-methoxy- 1,4-benzoquinol + S-Adenosyl-L-homocysteine + proton  (cytosol)
   MetaNetX MNXR69584

3. 2-Octaprenyl-3-methyl-6-methoxy-1,4-benzoquinol hydroxylase (anaerobic) (OMMBLHX3), EC 1.14.13.-
   2-Octaprenyl-3-methyl-6-methoxy- 1,4-benzoquinol + 2 ATP + 3 Water + Nicotinamide adenine dinucleotide => 2-Octaprenyl-3-methyl-5-hydroxy-6-methoxy-1,4-benzoquinol + 2 ADP + 3 proton + Nicotinamide adenine dinucleotide - reduced + 2 hydrogenphosphate  (cytosol)
   MetaNetX MNXR69587

4. 3-Dimethylubiquinonol 3-methyltransferase (DMQMT), EC 2.1.1.64
   2-Octaprenyl-3-methyl-5-hydroxy-6-methoxy-1,4-benzoquinol + S-Adenosyl-L-methionine => S-Adenosyl-L-homocysteine + proton + Ubiquinol-8  (cytosol)
   MetaNetX MNXR1632

5. S-adenosylmethione:2-demthylmenaquinone methyltransferase (menaquinone 7), reversed (AMMQT7rev), EC 2.1.1.163
   S-Adenosyl-L-homocysteine + proton + Menaquinone 7 => 2-Demethylmenaquinone 7 + S-Adenosyl-L-methionine  (cytosol)
   MetaNetX MNXR81103

6. 1,4-dihydroxy-2-naphthoate polyprenyltransferase (DHNAOT7), EC 2.5.1.74
   2-Demethylmenaquinone 7 + Carbon dioxide + Nicotinamide adenine dinucleotide - reduced + Diphosphate => 1,4-Dihydroxy-2-naphthoate + all-trans-Heptaprenyl diphosphate + Nicotinamide adenine dinucleotide  (cytosol)
   MetaNetX MNXR79883

7. 1,4-dihydroxy-2-naphthoate octaprenyltransferase (DHNAOT4), EC 2.5.1.74
   1,4-Dihydroxy-2-naphthoate + proton + all-trans-Octaprenyl diphosphate => 2-Demethylmenaquinol 8 + Carbon dioxide + Diphosphate  (cytosol)
   MetaNetX MNXR55224

8. S-adenosylmethione:2-demthylmenaquinole methyltransferase (menaquinone 8) (AMMQLT8), EC 2.1.1.163
   2-Demethylmenaquinol 8 + S-Adenosyl-L-methionine => S-Adenosyl-L-homocysteine + proton + Menaquinol 8  (cytosol)
   MetaNetX MNXR710

9. 2-heptaprenyl-1,4-naphthoquinone methyltransferase (EC 2.1.1.163) (PHYQS), EC 2.1.1.-
   S-Adenosyl-L-methionine + Demethylphylloquinone <=> S-Adenosyl-L-homocysteine + proton + phylloquinone  (cytosol)
   Genes: ERR2221331.contigs.RAST.CDS.4398
   MetaNetX MNXR74897

10. S-adenosylmethione:2-demthylmenaquinone methyltransferase (menaquinone 8) (AMMQT8)
   2-Demethylmenaquinone 8 + S-Adenosyl-L-methionine => S-Adenosyl-L-homocysteine + proton + Menaquinone 8  (cytosol)
   Genes: ERR2221331.contigs.RAST.CDS.4398

11. 2-Octaprenylphenol hydroxylase (anaerobic) (OPHHX3)
   2-Octaprenylphenol + 2 ATP + 3 Water + Nicotinamide adenine dinucleotide => 2-Octaprenyl-6-hydroxyphenol + 2 ADP + 3 proton + Nicotinamide adenine dinucleotide - reduced + 2 hydrogenphosphate  (cytosol)
   MetaNetX MNXR3981